Propanoate metabolism in an organism or community that the file does not name
Subsystem of TBhypo3815 (celawson87/reverseEcology), a genome-scale metabolic model of an organism or community that the file does not name. It holds 3 reactions and 1 gene.
The model file names no subsystems; reactions are grouped by the subsystem or pathway that their identifiers have in BiGG, VMH, KEGG or MetaCyc, so a group may be only a fragment of its pathway.

1. Propinol adenylate:CoA ligase (AMP-forming), EC 6.2.1.1, 6.2.1.17
   CoA + Propionyladenylate => AMP + Propionyl-CoA  (cytosol)
   Genes: TBhypo3815_CDS_2818

2. Propanoate:CoA ligase (ADP-forming), EC 6.2.1.13
   ATP + CoA + Propionate <=> ADP + Phosphate + Propionyl-CoA  (cytosol)
   Genes: unknown gene and TBhypo3815_CDS_2818

3. Propanoate:CoA ligase (AMP-forming), EC 6.2.1.1, 6.2.1.17
   PPi + Propionyladenylate => ATP + H+ + Propionate  (cytosol)
   Genes: TBhypo3815_CDS_2818